One subsystem of AGORA 1.03 Halococcus morrhuae DSM1307, a genome-scale metabolic model of Halococcus morrhuae DSM1307: 4 reactions and 7 genes.

- 5-amino-1-(5-phospho-D-ribosyl)imidazole-4-carboxylate + H+ -> 5-amino-1-(5-phospho-D-ribosyl)imidazole + CO2 in the cytosol. 5aizc decarboxylase, encoded by (g.224181.CDS.2915 and g.224181.CDS.2748) or g.224181.CDS.2748 or g.224181.CDS.2915.
- Adenosine + H2O -> Adenine + D-ribose in the cytosol. adenosine hydrolase (EC 3.2.2.1, 3.2.2.7, 3.2.2.8), encoded by g.224181.CDS.2625 or g.224181.CDS.2112.
- Diphosphate + Xanthosine 5-phosphate <-> 5-Phospho-alpha-D-ribose 1-diphosphate + Xanthine in the cytosol. Xanthine phosphoribosyltransferase, reversible, encoded by g.224181.CDS.631.
- H2O + NAD+ + Xanthine -> H+ + NADH + Urate in the cytosol. Xanthine:NAD+ Oxidoreductase, encoded by g.224181.CDS.454 and (g.224181.CDS.524 or g.224181.CDS.454) and unknown gene.

Genes: g.224181.CDS.2915, g.224181.CDS.2748, g.224181.CDS.2625, g.224181.CDS.2112, g.224181.CDS.631, g.224181.CDS.454, g.224181.CDS.524

Subsystem: Purine catabolism